A KEGG organism pathway
Organism: Cronobacter sakazakii ATCC 29544 (Prokaryotes > Bacteria > Enterobacteria > Cronobacter)
Derived from the reference map by orthology, which does not show that the pathway is active here.

[Reaction sequence 1]
(1) Putrescine => gamma-L-Glutamylputrescine. ATP + L-Glutamate + Putrescine <=> ADP + Orthophosphate + gamma-L-Glutamylputrescine (R07414, EC 6.3.1.11). Catalysed by gamma-glutamylputrescine synthase: CSK29544_03371, CSK29544_01154.
(2) gamma-L-Glutamylputrescine => gamma-Glutamyl-gamma-aminobutyraldehyde. gamma-L-Glutamylputrescine + H2O + Oxygen <=> gamma-Glutamyl-gamma-aminobutyraldehyde + Ammonia + Hydrogen peroxide (R07415, EC 1.4.3.-). Catalysed by gamma-glutamylputrescine oxidase: CSK29544_03375.
(3) gamma-Glutamyl-gamma-aminobutyraldehyde => 4-(L-gamma-Glutamylamino)butanoate. gamma-Glutamyl-gamma-aminobutyraldehyde + NAD+ + H2O <=> 4-(L-gamma-Glutamylamino)butanoate + NADH + H+ (R07417, EC 1.2.1.99). Catalysed by 4-(gamma-glutamylamino)butanal dehydrogenase: CSK29544_03374. Alternatively: gamma-Glutamyl-gamma-aminobutyraldehyde + NADP+ + H2O <=> 4-(L-gamma-Glutamylamino)butanoate + NADPH + H+ (R07418, EC 1.2.1.99). Catalysed by 4-(gamma-glutamylamino)butanal dehydrogenase: CSK29544_03374.
(4) 4-(L-gamma-Glutamylamino)butanoate => 4-Aminobutanoate. 4-(L-gamma-Glutamylamino)butanoate + H2O <=> 4-Aminobutanoate + L-Glutamate (R07419, EC 3.5.1.94). Catalysed by gamma-glutamyl-gamma-aminobutyrate hydrolase: CSK29544_03372, CSK29544_02519.

[Reaction sequence 2]
(1) L-Arginine => N2-Succinyl-L-arginine. Succinyl-CoA + L-Arginine <=> CoA + N2-Succinyl-L-arginine (R00832, EC 2.3.1.109). Catalysed by arginine N-succinyltransferase: CSK29544_03442.
(2) N2-Succinyl-L-arginine => N2-Succinyl-L-ornithine. N2-Succinyl-L-arginine + 2 H2O <=> N2-Succinyl-L-ornithine + CO2 + 2 Ammonia (R04189, EC 3.5.3.23). Catalysed by succinylarginine dihydrolase: CSK29544_03440.
(3) N2-Succinyl-L-ornithine => N-Succinyl-L-glutamate 5-semialdehyde. N2-Succinyl-L-ornithine + 2-Oxoglutarate <=> N-Succinyl-L-glutamate 5-semialdehyde + L-Glutamate (R04217, EC 2.6.1.81). Catalysed by succinylornithine aminotransferase: CSK29544_03443.
(4) N-Succinyl-L-glutamate 5-semialdehyde => N-Succinyl-L-glutamate. N-Succinyl-L-glutamate 5-semialdehyde + NAD+ + H2O <=> N-Succinyl-L-glutamate + NADH + H+ (R05049, EC 1.2.1.71). Catalysed by succinylglutamic semialdehyde dehydrogenase: CSK29544_03441.
(5) N-Succinyl-L-glutamate => L-Glutamate. N-Succinyl-L-glutamate + H2O <=> L-Glutamate + Succinate (R00411, EC 3.5.1.96). Catalysed by succinylglutamate desuccinylase: CSK29544_03439.

[Reaction sequence 3]
(1) L-Arginine => Agmatine. L-Arginine <=> Agmatine + CO2 (R00566, EC 4.1.1.19). Catalysed by arginine decarboxylase: CSK29544_01666.
(2) Agmatine => Putrescine. Agmatine + H2O <=> Putrescine + Urea (R01157, EC 3.5.3.11). Catalysed by agmatinase: CSK29544_01667.
(3) New starting compound: S-Adenosyl-L-methionine => S-Adenosylmethioninamine. S-Adenosyl-L-methionine + H+ <=> S-Adenosylmethioninamine + CO2 (R00178, EC 4.1.1.50). Catalysed by S-adenosylmethionine decarboxylase: CSK29544_00136.
(4) S-Adenosylmethioninamine + Putrescine => Spermidine. S-Adenosylmethioninamine + Putrescine <=> 5'-Methylthioadenosine + Spermidine (R01920, EC 2.5.1.16). Catalysed by spermidine synthase: CSK29544_00135.

[Reaction sequence 4]
(1) L-Glutamate => L-Glutamyl 5-phosphate. ATP + L-Glutamate <=> ADP + L-Glutamyl 5-phosphate (R00239, EC 2.7.2.11). Catalysed by glutamate 5-kinase: CSK29544_00044.
(2) L-Glutamyl 5-phosphate => L-Glutamate 5-semialdehyde. L-Glutamate 5-semialdehyde + Orthophosphate + NADP+ <=> L-Glutamyl 5-phosphate + NADPH + H+ (R03313, EC 1.2.1.41). Catalysed by glutamate-5-semialdehyde dehydrogenase: CSK29544_00043.
(3) L-Glutamate 5-semialdehyde <=> (S)-1-Pyrroline-5-carboxylate. L-Glutamate 5-semialdehyde <=> (S)-1-Pyrroline-5-carboxylate + H2O (R03314). Non-enzymatic.
(4) (S)-1-Pyrroline-5-carboxylate <=> L-Proline. L-Proline + NADP+ <=> (S)-1-Pyrroline-5-carboxylate + NADPH + H+ (R01251, EC 1.5.1.2). Catalysed by pyrroline-5-carboxylate reductase: CSK29544_04193.

[Reaction sequence 5]
(1) L-Proline => (S)-1-Pyrroline-5-carboxylate. L-Proline + Quinone <=> (S)-1-Pyrroline-5-carboxylate + Hydroquinone (R01253, EC 1.5.5.2). Catalysed by RHH-type transcriptional regulator, proline utilization regulon repressor / proline dehydrogenase / delta 1-pyrroline-5-carboxylate dehydrogenase: CSK29544_03668.
(2) (S)-1-Pyrroline-5-carboxylate <=> L-Glutamate 5-semialdehyde. L-Glutamate 5-semialdehyde <=> (S)-1-Pyrroline-5-carboxylate + H2O (R03314). Non-enzymatic.
(3) L-Glutamate 5-semialdehyde => L-Glutamate. L-Glutamate 5-semialdehyde + NADP+ + H2O <=> L-Glutamate + NADPH + H+ (R13148, EC 1.2.1.88). Catalysed by RHH-type transcriptional regulator, proline utilization regulon repressor / proline dehydrogenase / delta 1-pyrroline-5-carboxylate dehydrogenase: CSK29544_03668.

[Further reactions]
- (S)-1-Pyrroline-5-carboxylate <=> L-Proline. L-Proline + NAD+ <=> (S)-1-Pyrroline-5-carboxylate + NADH + H+ (R01248, EC 1.5.1.2). Catalysed by pyrroline-5-carboxylate reductase: CSK29544_04193.
- L-Ornithine => Putrescine. L-Ornithine <=> Putrescine + CO2 (R00670, EC 4.1.1.17). Catalysed by ornithine decarboxylase: CSK29544_03942, CSK29544_01572.
- 4-Aminobutyraldehyde => 4-Aminobutanoate. 4-Aminobutyraldehyde + NAD+ + H2O <=> 4-Aminobutanoate + NADH + H+ (R02549, EC 1.2.1.19). Catalysed by aminobutyraldehyde dehydrogenase: CSK29544_03207.
- Putrescine => N-Acetylputrescine. Acetyl-CoA + Putrescine <=> CoA + N-Acetylputrescine (R01154, EC 2.3.1.57). Catalysed by diamine N-acetyltransferase: CSK29544_03063.
- Putrescine => 4-Aminobutyraldehyde. Putrescine + 2-Oxoglutarate <=> 4-Aminobutyraldehyde + L-Glutamate (R01155, EC 2.6.1.82). Catalysed by putrescine aminotransferase: CSK29544_00473.
- Spermidine => 4-Aminobutyraldehyde. Spermidine + Oxygen + H2O <=> 1,3-Diaminopropane + 4-Aminobutyraldehyde + Hydrogen peroxide (R01914, EC 1.5.99.6). Catalysed by spermidine dehydrogenase: CSK29544_03197.
- Spermidine => 4-Aminobutyraldehyde. Spermidine + Acceptor + H2O <=> 1,3-Diaminopropane + 4-Aminobutyraldehyde + Reduced acceptor (R01915, EC 1.5.99.6). Catalysed by spermidine dehydrogenase: CSK29544_03197.
- Creatinine => N-Methylhydantoin. Creatinine + H2O <=> N-Methylhydantoin + Ammonia (R02922, EC 3.5.4.21). Catalysed by cytosine/creatinine deaminase: CSK29544_00335.
- L-Glutamate 5-semialdehyde => L-Glutamate. L-Glutamate 5-semialdehyde + NAD+ + H2O <=> L-Glutamate + NADH + H+ (R00245, EC 1.2.1.88). Catalysed by RHH-type transcriptional regulator, proline utilization regulon repressor / proline dehydrogenase / delta 1-pyrroline-5-carboxylate dehydrogenase: CSK29544_03668.
- (S)-1-Pyrroline-5-carboxylate => L-Glutamate. (S)-1-Pyrroline-5-carboxylate + NAD+ + 2 H2O <=> L-Glutamate + NADH + H+ (R00707, EC 1.2.1.88). Catalysed by RHH-type transcriptional regulator, proline utilization regulon repressor / proline dehydrogenase / delta 1-pyrroline-5-carboxylate dehydrogenase: CSK29544_03668.
- L-1-Pyrroline-3-hydroxy-5-carboxylate => Hydroxyproline. Hydroxyproline + NAD+ <=> L-1-Pyrroline-3-hydroxy-5-carboxylate + NADH + H+ (R03291, EC 1.5.1.2). Catalysed by pyrroline-5-carboxylate reductase: CSK29544_04193.
- L-1-Pyrroline-3-hydroxy-5-carboxylate => Hydroxyproline. Hydroxyproline + NADP+ <=> L-1-Pyrroline-3-hydroxy-5-carboxylate + NADPH + H+ (R03293, EC 1.5.1.2). Catalysed by pyrroline-5-carboxylate reductase: CSK29544_04193.
- L-4-Hydroxyglutamate semialdehyde => L-erythro-4-Hydroxyglutamate. L-erythro-4-Hydroxyglutamate + NADH + H+ <=> L-4-Hydroxyglutamate semialdehyde + NAD+ + H2O (R05051, EC 1.2.1.88). Catalysed by RHH-type transcriptional regulator, proline utilization regulon repressor / proline dehydrogenase / delta 1-pyrroline-5-carboxylate dehydrogenase: CSK29544_03668.
- L-erythro-4-Hydroxyglutamate => (4R)-4-Hydroxy-2-oxoglutarate. L-erythro-4-Hydroxyglutamate + 2-Oxoglutarate <=> (4R)-4-Hydroxy-2-oxoglutarate + L-Glutamate (R05052, EC 2.6.1.1). Catalysed by aspartate aminotransferase: CSK29544_03722.
- L-1-Pyrroline-3-hydroxy-5-carboxylate => L-erythro-4-Hydroxyglutamate. L-1-Pyrroline-3-hydroxy-5-carboxylate + NAD+ + 2 H2O <=> L-erythro-4-Hydroxyglutamate + NADH + H+ (R04444, EC 1.2.1.88). Catalysed by RHH-type transcriptional regulator, proline utilization regulon repressor / proline dehydrogenase / delta 1-pyrroline-5-carboxylate dehydrogenase: CSK29544_03668.
- L-1-Pyrroline-3-hydroxy-5-carboxylate => L-erythro-4-Hydroxyglutamate. L-1-Pyrroline-3-hydroxy-5-carboxylate + NADP+ + 2 H2O <=> L-erythro-4-Hydroxyglutamate + NADPH + H+ (R04445, EC 1.2.1.88). Catalysed by RHH-type transcriptional regulator, proline utilization regulon repressor / proline dehydrogenase / delta 1-pyrroline-5-carboxylate dehydrogenase: CSK29544_03668.

Name of this pathway: Arginine and proline metabolism - Cronobacter sakazakii ATCC 29544
KEGG pathway csj00330
Class: Metabolism > Amino acid metabolism

[Modules complete in this genome]
- Polyamine biosynthesis, arginine => agmatine => putrescine => spermidine (M00133)
- GABA biosynthesis, prokaryotes, putrescine => GABA (M00136)
- Proline biosynthesis, glutamate => proline (M00015)
- Arginine succinyltransferase pathway, arginine => glutamate (M00879)
- Proline degradation, proline => glutamate (M00970)
